Lactobacillus plantarum strain Nizo2259 (Tjmoutinho/Lactobacillus): Sphingolipid metabolism
Organism: Lactiplantibacillus plantarum
5 reactions and 4 genes.
The model file names no subsystems; reactions are grouped by the subsystem or pathway that their identifiers have in BiGG, VMH, KEGG or MetaCyc, so a group may be only a fragment of its pathway.

- H2O + LacCer ⇌ Galactose + Glucocerebroside in the cytosol. beta-D-Galactosyl-1,4-beta-D-glucosylceramide galactohydrolase (EC 3.2.1.23), encoded by 1590_._234_._peg_._2558.
- H2O + LacCer ⇌ beta D-Galactose + Glucocerebroside in the cytosol. beta-D-Galactosyl-1,4-beta-D-glucosylceramide galactohydrolase (EC 3.2.1.23), encoded by 1590_._234_._peg_._2558.
- H2O + Sphingomyelin ⇌ H+ + Ceramide + Phosphocholine in the cytosol. Sphingomyelin cholinephosphohydrolase (EC 3.1.4.12), encoded by 1590_._234_._peg_._636.
- Neu5Ac + Cerebroside ⇌ H2O + GM4 in the cytosol. Acylneuraminyl hydrolase (EC 3.2.1.18), encoded by 1590_._234_._peg_._480.
- CDPcholine + Sphingoid ⇌ CMP + H+ + Sphingosyl-phosphocholine in the cytosol. CDPcholine:sphingosine cholinephosphotransferase (EC 2.7.8.10), encoded by 1590_._234_._peg_._317.

Genes: 1590_._234_._peg_._2558, 1590_._234_._peg_._636, 1590_._234_._peg_._480, 1590_._234_._peg_._317